Methionine Metabolism in Klebsiella pneumoniae strain KP9722
Subsystem of iYL1228 strain model KP9722, a genome-scale metabolic model of Klebsiella pneumoniae strain KP9722. It holds 21 reactions and 18 genes.

1. Homoserine O-succinyltransferase, EC 2.3.1.46
   L-Homoserine + Succinyl-CoA => CoA + O-Succinyl-L-homoserine  (cytosol)
   Genes: metA [KPN_04394]

2. O-succinylhomoserine lyase (L-cysteine), EC 2.5.1.48
   L-Cysteine + O-Succinyl-L-homoserine => L-Cystathionine + H+ + Succinate  (cytosol)
   Genes: metB [KPN_04233]

3. Cystathionine g lyase, EC 4.4.1.1
   L-Cystathionine + H2O => 2-Oxobutanoate + L-Cysteine + Ammonium  (cytosol)
   Genes: metB [KPN_03410]

4. Cystathionine b-lyase, EC 4.4.1.8
   L-Cystathionine + H2O => L-Homocysteine + Ammonium + Pyruvate  (cytosol)
   Genes: malY [KPN_01511]

5. Adenosylhomocysteinase, EC 3.3.1.1
   S-Adenosyl-L-homocysteine + H2O <=> Adenosine + L-Homocysteine  (cytosol)
   Genes: KPN_02462

6. Homocysteine S-methyltransferase, EC 2.1.1, 2.1.1.10
   S-Adenosyl-L-methionine + L-Homocysteine => S-Adenosyl-L-homocysteine + H+ + L-Methionine  (cytosol)
   Genes: mmuM [KPN_00310]

7. S-adenosylhomocysteine nucleosidase, EC 3.2.2.9
   S-Adenosyl-L-homocysteine + H2O => Adenine + S-Ribosyl-L-homocysteine  (cytosol)
   Genes: dgt [KPN_00175]

8. S-ribosylhomocysteine cleavage enzyme, EC 4.4.1.21
   S-Ribosyl-L-homocysteine => 4,5-dihydroxy-2,3-pentanedione + L-Homocysteine  (cytosol)
   Genes: ygaG [KPN_03018]

9. Homocysteine Methyltransferase, EC 2.1.1.10
   L-Homocysteine + S-Methyl-L-methionine => H+ + 2 L-Methionine  (cytosol)
   Genes: mmuM [KPN_00310]

10. Methionine adenosyltransferase, EC 2.5.1.6
   ATP C10H12N5O13P3 + H2O + L-Methionine => S-Adenosyl-L-methionine + Phosphate + Diphosphate  (cytosol)
   Genes: metK [KPN_03375]

11. Methionine synthase, EC 2.1.1.13
   5-Methyltetrahydrofolate + L-Homocysteine => H+ + L-Methionine + 5,6,7,8-Tetrahydrofolate  (cytosol)
   Genes: metE [KPN_04325] or metH [KPN_04399]

12. L-methionine-S-oxide reductase, EC 1.8.4.13, 1.8.4.14
   L-Methionine Sulfoxide + Reduced thioredoxin => H2O + L-Methionine + Oxidized thioredoxin  (cytosol)
   Genes: msrA [KPN_04615] and trxA [KPN_04282]

13. L-methionine-R-sulfoxide reductase, EC 1.8.4.14
   L-methionine-R-sulfoxide + Reduced thioredoxin => H2O + L-Methionine + Oxidized thioredoxin  (cytosol)
   Genes: yeaA [KPN_01198] and trxA [KPN_04282]

14. 5-methylthioribose kinase, EC 2.7.1.100
   5-Methylthio-D-ribose + ATP C10H12N5O13P3 => 5-Methylthio-5-deoxy-D-ribose 1-phosphate + ADP C10H12N5O10P2 + H+  (cytosol)
   Genes: KPN_00626

15. 5-methylthioribose-1-phosphate isomerase, EC 5.3.1.23
   5-Methylthio-5-deoxy-D-ribose 1-phosphate <=> 5-Methylthio-5-deoxy-D-ribulose 1-phosphate  (cytosol)
   Genes: KPN_00627

16. 5-Methylthio-5-deoxy-D-ribulose 1-phosphate dehydratase, EC 4.2.1.109
   5-Methylthio-5-deoxy-D-ribulose 1-phosphate => 2,3-diketo-5-methylthio-1-phosphopentane + H2O  (cytosol)

17. 2;3-diketo-5-methylthiopentyl-1-phosphate enolase, EC 3.1.3.77, 5.3.2.5
   2,3-diketo-5-methylthio-1-phosphopentane => 2-Hydroxy-3-keto-5-methylthiopentenyl-1-phosphate  (cytosol)

18. 2-hydroxy-3-keto-5-methylthiopentenyl-1-phosphate phosphatase, EC 3.1.3.77, 3.1.3.87
   H2O + 2-Hydroxy-3-keto-5-methylthiopentenyl-1-phosphate => 1,2-Dihydroxy-5-(methylthio)pent-1-en-3-one + Phosphate  (cytosol)

19. Acireductone dioxygenase, EC 1.13.11.54
   1,2-Dihydroxy-5-(methylthio)pent-1-en-3-one + O2 => 4-Methylthio-2-oxobutanoate + Formate + H+  (cytosol)

20. Methionine transaminase, EC 2.6.1.5, 2.6.1.57
   4-Methylthio-2-oxobutanoate + L-Glutamate => 2-Oxoglutarate + H+ + L-Methionine  (cytosol)
   Genes: KPN_01365 or tyrB [KPN_04441]

21. Acireductone dioxygenase, EC 1.13.11.53
   1,2-Dihydroxy-5-(methylthio)pent-1-en-3-one + O2 => Carbon monoxide + Formate + H+ + 3-methylthiopropionate  (cytosol)
   Genes: KPN_00643